A KEGG organism pathway
Organism: Chlamydotis macqueenii (Macqueen's bustard) (Eukaryotes > Animals > Birds > other Neoaves) (part 11 of 11)
Projected from a reference pathway through KEGG orthologs, so not all of it need apply to this organism.

[Further reactions]
  5-Hydroxykynurenamine <=> 5-Hydroxykynurenine. 5-Hydroxykynurenamine + CO2 <=> 5-Hydroxykynurenine (R04909, EC 4.1.1.28). Catalysed by aromatic-L-amino-acid/L-tryptophan decarboxylase: DDC.
  Se-Methyl-L-selenocysteine <=> Methaneselenol. Se-Methyl-L-selenocysteine + H2O <=> Pyruvate + Ammonia + Methaneselenol (R09366, EC 4.4.1.1, 4.4.1.13). Catalysed by kynurenine---oxoglutarate transaminase / cysteine-S-conjugate beta-lyase / glutamine---phenylpyruvate transaminase: KYAT1, KYAT3; cystathionine gamma-lyase: CTH.
  L-Selenocystathionine <=> Selenohomocysteine. L-Selenocystathionine + H2O <=> Selenohomocysteine + Ammonia + Pyruvate (R04941, EC 4.4.1.13). Catalysed by kynurenine---oxoglutarate transaminase / cysteine-S-conjugate beta-lyase / glutamine---phenylpyruvate transaminase: KYAT1, KYAT3.
  Selenohomocysteine <=> L-Selenomethionine. Selenohomocysteine + 5-Methyltetrahydropteroyltri-L-glutamate <=> L-Selenomethionine + Tetrahydropteroyltri-L-glutamate (R09365, EC 2.1.1.13). Catalysed by 5-methyltetrahydrofolate--homocysteine methyltransferase: MTR.
  L-Selenomethionine <=> Methaneselenol. L-Selenomethionine + H2O <=> Methaneselenol + Ammonia + 2-Oxobutanoate (R04770, EC 4.4.1.1). Catalysed by cystathionine gamma-lyase: CTH.
  L-Selenomethionine <=> Selenomethionyl-tRNA(Met). ATP + L-Selenomethionine + tRNA(Met) <=> AMP + Diphosphate + Selenomethionyl-tRNA(Met) (R04773, EC 6.1.1.10). Catalysed by methionyl-tRNA synthetase: MARS2 (104476077).
  GA1 <=> GA2. GA1 + H2O <=> GA2 + D-Galactose (R05112, EC 3.2.1.23). Catalysed by beta-galactosidase: GLB1.
  GA2 <=> Lactosylceramide. GA2 + H2O <=> Lactosylceramide + N-Acetyl-D-galactosamine (R03492, EC 3.2.1.52). Catalysed by hexosaminidase: HEXA, HEXB.
  trans-3-Chloroacrylic acid <=> trans-3-Chloroallyl aldehyde. trans-3-Chloroallyl aldehyde + H2O <=> trans-3-Chloroacrylic acid + 2 H+ (R05237, EC 1.2.1.3). Catalysed by aldehyde dehydrogenase (NAD+): ALDH2, ALDH3A2.
  trans-3-Chloroallyl aldehyde <=> trans-3-Chloro-2-propene-1-ol. trans-3-Chloro-2-propene-1-ol + NAD+ <=> trans-3-Chloroallyl aldehyde + NADH + H+ (R05233, EC 1.1.1.1). Catalysed by S-(hydroxymethyl)glutathione dehydrogenase / alcohol dehydrogenase: ADH5.
  cis-3-Chloroacrylic acid <=> cis-3-Chloroallyl aldehyde. cis-3-Chloroallyl aldehyde + H2O <=> cis-3-Chloroacrylic acid + 2 H+ (R05238, EC 1.2.1.3). Catalysed by aldehyde dehydrogenase (NAD+): ALDH2, ALDH3A2.
  cis-3-Chloroallyl aldehyde <=> cis-3-Chloro-2-propene-1-ol. cis-3-Chloro-2-propene-1-ol + NAD+ <=> cis-3-Chloroallyl aldehyde + NADH + H+ (R05234, EC 1.1.1.1). Catalysed by S-(hydroxymethyl)glutathione dehydrogenase / alcohol dehydrogenase: ADH5.
  Chloroacetic acid <=> Chloroacetaldehyde. Chloroacetaldehyde + NAD+ + H2O <=> Chloroacetic acid + NADH + H+ (R05286, EC 1.2.1.3). Catalysed by aldehyde dehydrogenase (NAD+): ALDH2, ALDH3A2.
  1-Phosphatidyl-1D-myo-inositol 3,5-bisphosphate <=> 1-Phosphatidyl-1D-myo-inositol 3-phosphate. ATP + 1-Phosphatidyl-1D-myo-inositol 3-phosphate <=> ADP + 1-Phosphatidyl-1D-myo-inositol 3,5-bisphosphate (R05802, EC 2.7.1.150). Catalysed by 1-phosphatidylinositol-3-phosphate 5-kinase: PIKFYVE (104477028).
  Sialyl-Tn antigen <=> Tn antigen. CMP-N-acetylneuraminate + Tn antigen <=> CMP + Sialyl-Tn antigen (R05911, EC 2.4.3.3). Catalysed by alpha-N-acetylgalactosaminide alpha-2,6-sialyltransferase (sialyltransferase 7A): ST6GALNAC1.
  GD1a <=> GM1b. CMP-N-acetylneuraminate + GM1b <=> CMP + GD1a (R05959, EC 2.4.3.7). Catalysed by N-acetylgalactosaminide alpha-2,6-sialyltransferase (sialyltransferase 7C): ST6GALNAC3; N-acetylgalactosaminide alpha-2,6-sialyltransferase (sialyltransferase 7E): ST6GALNAC5 (104476931).
  Forssman antigen <=> Globoside. UDP-N-acetyl-D-galactosamine + Globoside <=> UDP + Forssman antigen (R05965, EC 2.4.1.88). Catalysed by globoside alpha-N-acetylgalactosaminyltransferase: GBGT1.
  Forssman antigen <=> Globoside. H2O + Forssman antigen <=> N-Acetyl-D-galactosamine + Globoside (R05966, EC 3.2.1.49). Catalysed by alpha-N-acetylgalactosaminidase: NAGA (104483227).
  Sialyl-3-paragloboside <=> IV3NeuAc,III3Fuc-nLc4Cer. GDP-L-fucose + Sialyl-3-paragloboside <=> GDP + IV3NeuAc,III3Fuc-nLc4Cer (R06075, EC 2.4.1.65, 2.4.1.-). Catalysed by galactoside 3(4)-fucosyltransferase 3: 104476986; galactoside alpha-1,3-fucosyltransferase 7: FUT7 (104478963).
  Fuc-Lc4Cer <=> Lc4Cer. GDP-L-fucose + Lc4Cer <=> GDP + Fuc-Lc4Cer (R06155, EC 2.4.1.65). Catalysed by galactoside 3(4)-fucosyltransferase 3: 104476986.
  Type IA glycolipid <=> ALeb glycolipid. GDP-L-fucose + Type IA glycolipid <=> GDP + ALeb glycolipid (R06162, EC 2.4.1.65). Catalysed by galactoside 3(4)-fucosyltransferase 3: 104476986.
  20-HETE <=> Arachidonate. Arachidonate + [Reduced NADPH---hemoprotein reductase] + Oxygen <=> 20-HETE + [Oxidized NADPH---hemoprotein reductase] + H2O (R07041, EC 1.14.14.80). Catalysed by long-chain fatty acid omega-monooxygenase: CYP2U1 (104480097).
  11H-14,15-EETA <=> 15(S)-HPETE. 15(S)-HPETE <=> 11H-14,15-EETA (R07043, EC 1.14.14.1). Catalysed by cytochrome P450 family 2 subfamily C: 104476783; cytochrome P450 family 2 subfamily J: 104478964, 104484601.
  15(S)-HPETE <=> 15H-11,12-EETA (R07042, EC 1.14.14.1). Catalysed by cytochrome P450 family 2 subfamily C: 104476783; cytochrome P450 family 2 subfamily J: 104478964, 104484601.
  15H-11,12-EETA <=> 11,12,15-THETA. 15H-11,12-EETA + H2O <=> 11,12,15-THETA (R07044, EC 1.14.14.1). Catalysed by cytochrome P450 family 2 subfamily J: 104478964, 104484601.
  11H-14,15-EETA <=> 11,14,15-THETA. 11H-14,15-EETA + H2O <=> 11,14,15-THETA (R07045, EC 1.14.14.1). Catalysed by cytochrome P450 family 2 subfamily J: 104478964, 104484601.
  19(S)-HETE <=> Arachidonate. Arachidonate + [Reduced NADPH---hemoprotein reductase] + Oxygen <=> 19(S)-HETE + [Oxidized NADPH---hemoprotein reductase] + H2O (R07046, EC 1.14.14.1, 1.14.14.80). Catalysed by cytochrome P450 family 2 subfamily J: 104478964, 104484601; long-chain fatty acid omega-monooxygenase: CYP2U1.
  9(10)-EpOME <=> Linoleate. Linoleate + Oxygen + NADPH + H+ <=> 9(10)-EpOME + NADP+ + H2O (R07055, EC 1.14.14.1). Catalysed by cytochrome P450 family 2 subfamily C: 104476783; cytochrome P450 family 2 subfamily J: 104478964, 104484601; cytochrome P450 family 3 subfamily A: 104477935, 104482323.
  12(13)-EpOME <=> Linoleate. Linoleate + Oxygen + NADPH + H+ <=> 12(13)-EpOME + NADP+ + H2O (R07056, EC 1.14.14.1). Catalysed by cytochrome P450 family 2 subfamily C: 104476783; cytochrome P450 family 2 subfamily J: 104478964, 104484601; cytochrome P450 family 3 subfamily A: 104477935, 104482323.
  1-(1-Alkenyl)-sn-glycero-3-phosphoethanolamine <=> O-1-Alk-1-enyl-2-acyl-sn-glycero-3-phosphoethanolamine. O-1-Alk-1-enyl-2-acyl-sn-glycero-3-phosphoethanolamine + H2O <=> 1-(1-Alkenyl)-sn-glycero-3-phosphoethanolamine + Carboxylate (R07379, EC 3.1.1.4). Catalysed by secretory phospholipase A2: PLA2G12A, PLA2G1B, PLA2G12B, 104481870, PLA2G10, 104484482, 104484485, 104484486; cytosolic phospholipase A2: 104477947, 104477948, PLA2G4F, 104479676, 104479677, 104479783, PLA2G4A, 104487005, 104487006; calcium-independent phospholipase A2: PLA2G6.
  1-(1-Alkenyl)-sn-glycero-3-phosphoethanolamine <=> 1-(1-Alkenyl)-sn-glycerol. 1-(1-Alkenyl)-sn-glycero-3-phosphoethanolamine + H2O <=> 1-(1-Alkenyl)-sn-glycerol + Ethanolamine phosphate (R07380, EC 3.1.4.-). Catalysed by ectonucleotide pyrophosphatase/phosphodiesterase family member 6: ENPP6 (104473357).
  1-(1-Alkenyl)-sn-glycero-3-phosphoethanolamine <=> 1-(1-Alkenyl)-sn-glycero-3-phosphate. 1-(1-Alkenyl)-sn-glycero-3-phosphoethanolamine + H2O <=> 1-(1-Alkenyl)-sn-glycero-3-phosphate + Ethanolamine (R07388, EC 3.1.4.39). Catalysed by ectonucleotide pyrophosphatase/phosphodiesterase family member 2: ENPP2 (104481810); lysophospholipase D: GDPD1 (104487734).
  9-cis-Retinal <=> 9-cis-Retinoic acid. 9-cis-Retinal + Oxygen + H2O <=> 9-cis-Retinoic acid + Hydrogen peroxide (R08384, EC 1.2.3.1). Catalysed by aldehyde oxidase: 104483252, 104483254.
  9-cis-Retinal <=> 9-cis-Retinoic acid. 9-cis-Retinal + NAD+ + H2O <=> 9-cis-Retinoic acid + NADH + H+ (R08385, EC 1.2.1.36). Catalysed by retinal dehydrogenase: ALDH1A3, ALDH1A2, ALDH1A1.
  9-cis-Retinol <=> 9-cis-Retinal. 9-cis-Retinol + NADP+ <=> 9-cis-Retinal + NADPH + H+ (R08383, EC 1.1.1.-). Catalysed by retinol dehydrogenase 12: 104478777.
  Allopregnanolone <=> 5alpha-Pregnane-3alpha,17alpha-diol-20-one. Allopregnanolone + [Reduced NADPH---hemoprotein reductase] + Oxygen <=> 5alpha-Pregnane-3alpha,17alpha-diol-20-one + [Oxidized NADPH---hemoprotein reductase] + H2O (R13213, EC 1.14.14.19). Catalysed by steroid 17alpha-monooxygenase / 17alpha-hydroxyprogesterone deacetylase: CYP17A1.
  N-Acetyl-D-galactosamine <=> N-Acetyl-alpha-D-galactosamine 1-phosphate. N-Acetyl-D-galactosamine + ATP <=> N-Acetyl-alpha-D-galactosamine 1-phosphate + ADP (R08967, EC 2.7.1.157). Catalysed by N-acetylgalactosamine kinase: GALK2 (104481169).
  Links Long-chain acyl-CoA and CoA. Long-chain acyl-CoA + H2O <=> Long-chain fatty acid + CoA (R09450, EC 3.1.2.2). Catalysed by acyl-coenzyme A thioesterase 1/2/4: 104476044, 104478748, 104479782; acyl-coenzyme A thioesterase 7: ACOT7; acyl-coenzyme A thioesterase MBLAC2: MBLAC2 (104486095).
  Phosphatidylinositol-3,4,5-trisphosphate <=> 1-Phosphatidyl-1D-myo-inositol 3,4-bisphosphate. Phosphatidylinositol-3,4,5-trisphosphate + H2O <=> 1-Phosphatidyl-1D-myo-inositol 3,4-bisphosphate + Orthophosphate (R09827, EC 3.1.3.36, 3.1.3.86). Catalysed by inositol polyphosphate 5-phosphatase INPP5B/F: OCRL, INPP5B; phosphatidylinositol-3,4,5-trisphosphate 5-phosphatase 1: INPP5D (104481175); inositol polyphosphate 5-phosphatase INPP5E: INPP5E; synaptojanin: SYNJ1.
  Leukotriene C4 <=> Leukotriene D4. Leukotriene C4 + H2O <=> Leukotriene D4 + L-Glutamate (R09875, EC 3.4.19.14). Catalysed by gamma-glutamyltranspeptidase / glutathione hydrolase / leukotriene-C4 hydrolase: GGT1, GGT5.
  2,3-Epoxymenaquinone <=> Menaquinone. 2,3-Epoxymenaquinone + Dithiothreitol <=> Menaquinone + Oxidized dithiothreitol + H2O (R09992, EC 1.17.4.4). Catalysed by vitamin-K-epoxide reductase (warfarin-sensitive): VKORC1L1.
  N-Acetylaspartylglutamylglutamate <=> N-Acetylaspartylglutamate. N-Acetylaspartylglutamylglutamate + H2O <=> N-Acetylaspartylglutamate + L-Glutamate (R10688, EC 3.4.17.21). Catalysed by glutamate carboxypeptidase II (folate hydrolase 1): 104473524.
  N-Acetylaspartylglutamate <=> N-Acetyl-L-aspartate. ATP + N-Acetyl-L-aspartate + L-Glutamate <=> ADP + Orthophosphate + N-Acetylaspartylglutamate (R10678, EC 6.3.2.41). Catalysed by beta-citrylglutamate/N-acetylaspartylglutamate synthase: RIMKLB.
  N-Acetylaspartylglutamate <=> N-Acetyl-L-aspartate. N-Acetylaspartylglutamate + H2O <=> N-Acetyl-L-aspartate + L-Glutamate (R10687, EC 3.4.17.21). Catalysed by glutamate carboxypeptidase II (folate hydrolase 1): 104473524.
  Very-long-chain (3R)-3-hydroxyacyl-CoA <=> Very-long-chain 3-oxoacyl-CoA. Very-long-chain (3R)-3-hydroxyacyl-CoA + NADP+ <=> Very-long-chain 3-oxoacyl-CoA + NADPH + H+ (R10826, EC 1.1.1.330). Catalysed by 17beta-estradiol 17-dehydrogenase / very-long-chain 3-oxoacyl-CoA reductase: HSD17B12.
  Very-long-chain (3R)-3-hydroxyacyl-CoA <=> Very-long-chain trans-2,3-dehydroacyl-CoA. Very-long-chain (3R)-3-hydroxyacyl-CoA <=> Very-long-chain trans-2,3-dehydroacyl-CoA + H2O (R10827, EC 4.2.1.134). Catalysed by very-long-chain (3R)-3-hydroxyacyl-CoA dehydratase: HACD4 (104476376), HACD3 (104477022), HACD2 (104478062), HACD1 (104487425).
  1-Phosphatidyl-1D-myo-inositol 3,5-bisphosphate <=> 1-Phosphatidyl-1D-myo-inositol 5-phosphate. 1-Phosphatidyl-1D-myo-inositol 3,5-bisphosphate + H2O <=> 1-Phosphatidyl-1D-myo-inositol 5-phosphate + Orthophosphate (R10928, EC 3.1.3.95). Catalysed by myotubularin: MTM1; myotubularin-related protein 1/2: MTMR2 (104473860), MTMR1 (104482383); myotubularin-related protein 3/4: MTMR4 (104484253), MTMR3 (104487118); myotubularin-related protein 6/7/8: MTMR8 (104473743), MTMR7 (104478563), MTMR6 (104486945); myotubularin-related protein 14: MTMR14 (104473012).
  1-Phosphatidyl-1D-myo-inositol 5-phosphate <=> 1-Phosphatidyl-D-myo-inositol 4,5-bisphosphate. ATP + 1-Phosphatidyl-1D-myo-inositol 5-phosphate <=> ADP + 1-Phosphatidyl-D-myo-inositol 4,5-bisphosphate (R05803, EC 2.7.1.149). Catalysed by 1-phosphatidylinositol-5-phosphate 4-kinase: PIP4K2B (104481307).
  (S)-2-Aminobutanoate <=> 2-Oxobutanoate. (S)-2-Aminobutanoate + 2-Oxoglutarate <=> 2-Oxobutanoate + L-Glutamate (R10991, EC 2.6.1.42). Catalysed by branched-chain amino acid aminotransferase: BCAT1.
  (S)-2-Aminobutanoate <=> 2-Oxobutanoate. L-Alanine + 2-Oxobutanoate <=> Pyruvate + (S)-2-Aminobutanoate (R10992, EC 2.6.1.44). Catalysed by alanine-glyoxylate transaminase / (R)-3-amino-2-methylpropionate-pyruvate transaminase: AGXT2.
  (S)-2-Aminobutanoate <=> gamma-L-Glutamyl-L-2-aminobutyrate. ATP + L-Glutamate + (S)-2-Aminobutanoate <=> ADP + Orthophosphate + gamma-L-Glutamyl-L-2-aminobutyrate (R10993, EC 6.3.2.2). Catalysed by glutamate---cysteine ligase catalytic subunit: GCLC; glutamate---cysteine ligase regulatory subunit: GCLM.
  gamma-L-Glutamyl-L-2-aminobutyrate <=> Ophthalmate. ATP + gamma-L-Glutamyl-L-2-aminobutyrate + Glycine <=> ADP + Orthophosphate + Ophthalmate (R10994, EC 6.3.2.3). Catalysed by glutathione synthase: GSS.
  1-Phosphatidyl-1D-myo-inositol 3,5-bisphosphate <=> 1-Phosphatidyl-1D-myo-inositol 3-phosphate. 1-Phosphatidyl-1D-myo-inositol 3,5-bisphosphate + H2O <=> 1-Phosphatidyl-1D-myo-inositol 3-phosphate + Orthophosphate (R12124, EC 3.1.3.-). Catalysed by phosphatidylinositol 3,5-bisphosphate 5-phosphatase: FIG4 (104481184).
  Polyprenol <=> Dolichol. Dolichol + NADP+ <=> Polyprenol + NADPH + H+ (R12299, EC 1.3.1.94). Catalysed by 3-oxo-5-alpha-steroid 4-dehydrogenase 3 / polyprenol reductase: SRD5A3.
  Dolichol <=> Dolichyl phosphate. CTP + Dolichol <=> CDP + Dolichyl phosphate (R01018, EC 2.7.1.108). Catalysed by dolichol kinase: DOLK (104482000).
  Dolichal <=> ditrans,polycis-Polyprenal. Dolichal + NADP+ <=> ditrans,polycis-Polyprenal + NADPH + H+ (R13444, EC 1.3.1.94). Catalysed by 3-oxo-5-alpha-steroid 4-dehydrogenase 3 / polyprenol reductase: SRD5A3.
  C22972 <=> C22966 + Hexadecanoic acid. C22972 + H2O <=> C22966 + Hexadecanoic acid (R12687, EC 3.-.-.-). Catalysed by GPI inositol-deacylase: PGAP1.
  Type II A antigen <=> III3,IV2Fuca,IV3GalNAca-nLc4-Cer. Type II A antigen + GDP-L-fucose <=> III3,IV2Fuca,IV3GalNAca-nLc4-Cer + GDP (R13173, EC 2.4.1.65). Catalysed by galactoside 3(4)-fucosyltransferase 3: 104476986.
  5alpha-Pregnane-3,20-dione <=> 5alpha-Pregnan-17alpha-ol-3,20-dione. 5alpha-Pregnane-3,20-dione + [Reduced NADPH---hemoprotein reductase] + Oxygen <=> 5alpha-Pregnan-17alpha-ol-3,20-dione + [Oxidized NADPH---hemoprotein reductase] + H2O (R13212, EC 1.14.14.19). Catalysed by steroid 17alpha-monooxygenase / 17alpha-hydroxyprogesterone deacetylase: CYP17A1.
  (GlcN)1 (Man)3 (EtN)2 (P)2 (protein)1 (Ino-P)1 <=> (GalNAc)1 (GlcN)1 (Man)3 (EtN)2 (P)2 (protein)1 (Ino-P)1. UDP-N-acetyl-D-galactosamine + G13046 <=> UDP + G13350 (R13390). Catalysed by post-GPI attachment to proteins factor 4: PGAP4 (104473692).
  21-Deoxycortisol <=> 11beta-Hydroxyandrost-4-ene-3,17-dione. 21-Deoxycortisol + [Reduced NADPH---hemoprotein reductase] + Oxygen <=> 11beta-Hydroxyandrost-4-ene-3,17-dione + Acetate + [Oxidized NADPH---hemoprotein reductase] + H2O (R13460, EC 1.14.14.32). Catalysed by steroid 17alpha-monooxygenase / 17alpha-hydroxyprogesterone deacetylase: CYP17A1.
  Acyl-[acyl-carrier protein] + Malonyl-[acyl-carrier protein] <=> 3-Oxoacyl-[acyl-carrier protein] + CO2 + Acyl-carrier protein (R02768, EC 2.3.1.179). Catalysed by 3-oxoacyl-[acyl-carrier-protein] synthase II: OXSM.

[Other genes on the map]
  UQCRFS1 (104483508): cytochrome b-c1 complex subunit Rieske, mitochondrial [K00411; EC 7.1.1.8]
  UQCRC1 (104478783): cytochrome b-c1 complex subunit 1, mitochondrial [K00414]
  UQCRC2 (104475970): cytochrome b-c1 complex subunit 2, mitochondrial [K00415]
  UQCRH (104475318): cytochrome b-c1 complex subunit 6, mitochondrial [K00416]
  UQCRB (104487537): cytochrome b-c1 complex subunit 7 [K00417]
  UQCRQ (104477082): cytochrome b-c1 complex subunit 8 [K00418]
  UQCR11 (104478242): cytochrome b-c1 complex subunit 10 [K00420]
  SCD5 (104475078): stearoyl-CoA desaturase 5-like [K00507; EC 1.14.19.1]
  SCD (104482787): acyl-CoA desaturase-like [K00507; EC 1.14.19.1]
  B3GAT1 (104482965): galactosylgalactosylxylosylprotein 3-beta-glucuronosyltransferase 1 [K00735; EC 2.4.1.135]
  104484658: galactosylgalactosylxylosylprotein 3-beta-glucuronosyltransferase 1-like [K00735; EC 2.4.1.135]
  ST6GAL2 (104486306): LOW QUALITY PROTEIN: beta-galactoside alpha-2,6-sialyltransferase 2 [K00779; EC 2.4.3.1]
  ATP4B (104487016): potassium-transporting ATPase subunit beta [K01543; EC 7.2.2.19]
  ATP12A (104477570): potassium-transporting ATPase alpha chain 2 [K01544; EC 7.2.2.19]
  GLCE (104473275): D-glucuronyl C5-epimerase [K01793; EC 5.1.3.17]
  ATP5PB (104475024): ATP synthase F(0) complex subunit B1, mitochondrial [K02127]
  ATP5MC3 (104475273): ATP synthase F(0) complex subunit C3, mitochondrial-like [K02128]
  ATP5MC1 (104475304): ATP synthase F(0) complex subunit C1, mitochondrial-like [K02128]
  ATP5MF (104482475): ATP synthase subunit f, mitochondrial [K02130]
  104473282: ATP synthase-coupling factor 6, mitochondrial-like [K02131]
  ATP5F1A (104480946): LOW QUALITY PROTEIN: ATP synthase subunit alpha, mitochondrial [K02132]
  ATP5F1E (104473606): ATP synthase subunit epsilon, mitochondrial [K02135]
  ATP5F1C (104474889): ATP synthase subunit gamma, mitochondrial isoform X1 [K02136]
  ATP5PO (104480991): ATP synthase subunit O, mitochondrial [K02137]
  ATP5PD (104472977): ATP synthase subunit d, mitochondrial [K02138]
  ATP6V1H (104484969): V-type proton ATPase subunit H [K02144]
  ATP6V1A (104476045): V-type proton ATPase catalytic subunit A [K02145; EC 7.1.2.2]
  ATP6V0D1 (104478533): V-type proton ATPase subunit d 1 [K02146]
  ATP6V0D2 (104479790): V-type proton ATPase subunit d 2 [K02146]
  ATP6V1B2 (104473866): V-type proton ATPase subunit B, brain isoform [K02147]
  ATP6V1C1 (104474065): V-type proton ATPase subunit C 1 [K02148]
  ATP6V1C2 (104476587): V-type proton ATPase subunit C 2 [K02148]
  ATP6V1D (104482114): V-type proton ATPase subunit D [K02149]
  ATP6V1E1 (104485702): V-type proton ATPase subunit E 1 isoform X1 [K02150]
  ATP6V1G3 (104479574): V-type proton ATPase subunit G 3 [K02152]
  ATP6V1G1 (104481689): V-type proton ATPase subunit G 1 [K02152]
  ATP6V0E1 (104480694): V-type proton ATPase subunit e 1 [K02153]
  ATP6V0A4 (104473406): V-type proton ATPase 116 kDa subunit a isoform 4 [K02154]
  ATP6V0A2 (104475645): V-type proton ATPase 116 kDa subunit a isoform 2 [K02154]
  ATP6V0A1 (104477418): V-type proton ATPase 116 kDa subunit a isoform 1 [K02154]
  ATP6V0C (104475275): V-type proton ATPase 16 kDa proteolipid subunit [K02155]
  COX11 (104484033): cytochrome c oxidase assembly protein COX11, mitochondrial [K02258]
  COX4I1 (104479972): cytochrome c oxidase subunit 4 isoform 1, mitochondrial [K02263]
  COX5A (104474807): cytochrome c oxidase subunit 5A, mitochondrial [K02264]
  COX6A1 (104473782): cytochrome c oxidase subunit 6A1, mitochondrial [K02266]
  COX6C (104475216): cytochrome c oxidase subunit 6C [K02268]
  COX7A2L (104478812): cytochrome c oxidase subunit 7A-related protein, mitochondrial [K02270]
  COX7A2 (104485481): cytochrome c oxidase subunit 7A2, mitochondrial [K02270]
  COX7B (104486161): cytochrome c oxidase subunit 7B, mitochondrial [K02271]
  GNPDA2 (104476189): glucosamine-6-phosphate isomerase 2 isoform X1 [K02564; EC 3.5.99.6]
  GNPDA1 (104480161): glucosamine-6-phosphate isomerase 1 [K02564; EC 3.5.99.6]
  NDST1 (104477696): bifunctional heparan sulfate N-deacetylase/N-sulfotransferase 1 [K02576; EC 3.5.1.-, 2.8.2.8]
  NDST2 (104481438): bifunctional heparan sulfate N-deacetylase/N-sulfotransferase 2 isoform X1 [K02577; EC 3.5.1.-, 2.8.2.8]
  NDST3 (104482331): bifunctional heparan sulfate N-deacetylase/N-sulfotransferase 3 [K02578; EC 3.5.1.-, 2.8.2.8]
  NDST4 (104481662): bifunctional heparan sulfate N-deacetylase/N-sulfotransferase 4 [K02579; EC 3.5.1.-, 2.8.2.8]
  SLC33A1 (104474276): LOW QUALITY PROTEIN: acetyl-coenzyme A transporter 1 [K03372; EC 2.3.1.-]
  ATP6V0B (104474839): V-type proton ATPase 21 kDa proteolipid subunit [K03661]
  ATP6AP1 (104485137): V-type proton ATPase subunit S1 [K03662]
  ST3GAL6 (104477260): type 2 lactosamine alpha-2,3-sialyltransferase [K03792; EC 2.4.3.6]
  NDUFS4 (104479256): NADH dehydrogenase [ubiquinone] iron-sulfur protein 4, mitochondrial [K03937]
  NDUFS6 (104476298): NADH dehydrogenase [ubiquinone] iron-sulfur protein 6, mitochondrial [K03939]
  NDUFV3 (104479728): NADH dehydrogenase [ubiquinone] flavoprotein 3, mitochondrial [K03944]
  NDUFA1 (104476192): NADH dehydrogenase [ubiquinone] 1 alpha subcomplex subunit 1 [K03945]
  COXFA4 (104485211): cytochrome c oxidase subunit NDUFA4-like [K03948]
  NDUFA5 (104474845): NADH dehydrogenase [ubiquinone] 1 alpha subcomplex subunit 5 [K03949]
  NDUFA6 (104473605): NADH dehydrogenase [ubiquinone] 1 alpha subcomplex subunit 6 [K03950]
  NDUFA8 (104476695): NADH dehydrogenase [ubiquinone] 1 alpha subcomplex subunit 8 [K03952]
  NDUFA9 (104485036): LOW QUALITY PROTEIN: NADH dehydrogenase [ubiquinone] 1 alpha subcomplex subunit 9, mitochondrial [K03953]
  NDUFA10 (104473071): NADH dehydrogenase [ubiquinone] 1 alpha subcomplex subunit 10, mitochondrial [K03954]
  NDUFA11 (104478898): NADH dehydrogenase [ubiquinone] 1 alpha subcomplex subunit 11 [K03956]
  NDUFB1 (104482906): NADH dehydrogenase [ubiquinone] 1 beta subcomplex subunit 1 [K03957]
  NDUFB3 (104483190): NADH dehydrogenase [ubiquinone] 1 beta subcomplex subunit 3 [K03959]
  NDUFB4 (104480803): NADH dehydrogenase [ubiquinone] 1 beta subcomplex subunit 4 [K03960]
  NDUFB5 (104474438): NADH dehydrogenase [ubiquinone] 1 beta subcomplex subunit 5, mitochondrial [K03961]
  NDUFB8 (104482258): NADH dehydrogenase [ubiquinone] 1 beta subcomplex subunit 8, mitochondrial [K03964]
  NDUFB9 (104483699): NADH dehydrogenase [ubiquinone] 1 beta subcomplex subunit 9 [K03965]
  NDUFB10 (104473203): NADH dehydrogenase [ubiquinone] 1 beta subcomplex subunit 10 [K03966]
  NDUFC2 (104473585): NADH dehydrogenase [ubiquinone] 1 subunit C2-like [K03968]
  PIGK (104477172): GPI-anchor transamidase [K05290]
  PIGS (104479241): LOW QUALITY PROTEIN: GPI transamidase component PIG-S [K05291]
  PIGT (104482888): GPI transamidase component PIG-T [K05292]
  PIGU (104479350): phosphatidylinositol glycan anchor biosynthesis class U protein [K05293]
  CYCS (104475244): cytochrome c [K08738]
  B4GALNT3 (104482300): beta-1,4-N-acetylgalactosaminyltransferase 3 [K09656; EC 2.4.1.244]
  CHST8 (104475559): carbohydrate sulfotransferase 8 [K09672; EC 2.8.2.-]
  CHST9 (104475530): carbohydrate sulfotransferase 9 [K09673; EC 2.8.2.-]
  CHST10 (104480669): carbohydrate sulfotransferase 10 [K09674; EC 2.8.2.-]
  104473140: fatty acid desaturase 1-like [K10224; EC 1.14.19.44]
  104477798: fatty acid desaturase 1-like [K10224; EC 1.14.19.44]
  104477799: fatty acid desaturase 1-like [K10224; EC 1.14.19.44]
  NDUFA12 (104483385): NADH dehydrogenase [ubiquinone] 1 alpha subcomplex subunit 12 [K11352]
  PDHX (104483140): LOW QUALITY PROTEIN: pyruvate dehydrogenase protein X component, mitochondrial [K13997]
  PFKFB2 (104485044): 6-phosphofructo-2-kinase/fructose-2, 6-bisphosphatase 2-like [K19029; EC 2.7.1.105, 3.1.3.46]
  104485787: 6-phosphofructo-2-kinase/fructose-2, 6-bisphosphatase 4 [K19030; EC 2.7.1.105, 3.1.3.46]

Name of this pathway: Metabolic pathways - Chlamydotis macqueenii (Macqueen's bustard)
KEGG pathway cmac01100

[Modules complete in this genome]
  Steroid hormone biosynthesis, cholesterol => pregnenolone => progesterone (M00107)
  C19/C18-Steroid hormone biosynthesis, pregnenolone => androstenedione => estrone (M00110)
  GABA (gamma-Aminobutyrate) shunt (M00027)
  C10-C20 isoprenoid biosynthesis, non-plant eukaryotes (M00367)
  Ubiquinone biosynthesis, eukaryotes, 4-hydroxybenzoate + polyprenyl-PP => ubiquinone (M00128)
  Adenine ribonucleotide biosynthesis, IMP => ADP,ATP (M00049)
  Guanine ribonucleotide biosynthesis, IMP => GDP,GTP (M00050)
  Pyrimidine ribonucleotide biosynthesis, UMP => UDP/UTP,CDP/CTP (M00052)
  Inositol phosphate metabolism, PI=> PIP2 => Ins(1,4,5)P3 => Ins(1,3,4,5)P4 (M00130)
  Inositol phosphate metabolism, Ins(1,3,4)P3 => phytate (M00132)
  Polyamine biosynthesis, arginine => ornithine => putrescine (M00134)
  Deoxyribonucleotide biosynthesis, ADP/GDP/CDP/UDP => dATP/dGTP/dCTP/dUTP (M00053)
  beta-Oxidation, acyl-CoA synthesis (M00086)
  GABA biosynthesis, eukaryotes, putrescine => GABA (M00135)
  Lactosylceramide biosynthesis (M00066)
  C1-unit interconversion, eukaryotes (M00141)
  N-glycan precursor biosynthesis (M00055)
  Glycosaminoglycan biosynthesis, chondroitin sulfate backbone (M00058)
  Glycosaminoglycan biosynthesis, heparan sulfate backbone (M00059)
  Cysteine biosynthesis, homocysteine + serine => cysteine (M00338)
  Tyrosine degradation, tyrosine => homogentisate (M00044)
  Histidine degradation, histidine => N-formiminoglutamate => glutamate (M00045)
  Glycolysis, core module involving three-carbon compounds (M00002)
  Gluconeogenesis, oxaloacetate => fructose-6P (M00003)
  Pentose phosphate pathway (Pentose phosphate cycle) (M00004)
  Pentose phosphate pathway, oxidative phase, glucose-6P => ribulose-5P (M00006)
  Glycolysis (Embden-Meyerhof pathway), glucose => pyruvate (M00001)
  Glutathione biosynthesis, glutamate => glutathione (M00118)
  Fatty acid elongation in endoplasmic reticulum (M00415)
  Pentose phosphate pathway, non-oxidative phase, fructose-6P => ribose-5P (M00007)
  Proline biosynthesis, glutamate => proline (M00015)
  Acylglycerol degradation (M00098)
  Sphingosine biosynthesis (M00099)
  UDP-Glc biosynthesis, Glc => UDP-Glc (M00549)
  Betaine biosynthesis, choline => betaine (M00555)
  UDP-Gal biosynthesis, Gal => UDP-Gal (M00554)
  Sulfoglycolipids biosynthesis, ceramide/1-alkyl-2-acylglycerol => sulfatide/seminolipid (M00067)
  Glycosphingolipid biosynthesis, globo-series, LacCer => Gb4Cer (M00068)
  Glycosphingolipid biosynthesis, ganglio series, LacCer => GT3 (M00069)
  Glycosphingolipid biosynthesis, lacto-series, LacCer => Lc4Cer (M00070)
  Glycosphingolipid biosynthesis, neolacto-series, LacCer => nLc4Cer (M00071)
  Keratan sulfate degradation (M00079)
  Pyruvate oxidation, pyruvate => acetyl-CoA (M00307)
  Fatty acid elongation in mitochondria (M00085)
  beta-Oxidation (M00087)
  Triacylglycerol biosynthesis (M00089)
  Phosphatidylcholine (PC) biosynthesis, choline => PC (M00090)
  Phosphatidylcholine (PC) biosynthesis, PE => PC (M00091)
  Phosphatidylethanolamine (PE) biosynthesis, ethanolamine => PE (M00092)
  Ceramide biosynthesis (M00094)
  beta-Oxidation, peroxisome, VLCFA (M00861)
  Glycogen degradation, glycogen => glucose-6P (M00855)
  UDP-GlcNAc biosynthesis, eukaryotes, Fru-6P => UDP-GlcNAc (M00892)
  beta-Oxidation, peroxisome, tri/dihydroxycholestanoyl-CoA => choloyl/chenodeoxycholoyl-CoA (M00862)
  Pyrimidine deoxyribonucleotide biosynthesis, UDP => dTTP (M00938)
  Proline degradation, proline => glutamate (M00970)
  Proline metabolism (M00972)
  CMP-Neu5Ac/Neu5Gc biosynthesis, animals, UDP-GlcNAc => CMP-Neu5Ac => CMP-Neu5Gc (M00955)
  Betaine metabolism, animals, betaine => glycine (M00974)
  Adenine ribonucleotide degradation, AMP => Urate (M00958)
  GDP-Man biosynthesis, Man => GDP-Man (M01015)
  C19-Steroid hormone biosynthesis, pregnenolone => testosterone => dihydrotestosterone (M00976)

[Related pathways]
  Glycolysis / Gluconeogenesis; Citrate cycle (TCA cycle); Pentose phosphate pathway; Pentose and glucuronate interconversions; Fructose and mannose metabolism; Galactose metabolism; Ascorbate and aldarate metabolism; Fatty acid biosynthesis; Fatty acid elongation; Fatty acid degradation; Steroid biosynthesis; Primary bile acid biosynthesis; Ubiquinone and other terpenoid-quinone biosynthesis; Steroid hormone biosynthesis; Oxidative phosphorylation; Arginine biosynthesis; Purine metabolism; Caffeine metabolism; Pyrimidine metabolism; Alanine, aspartate and glutamate metabolism; Glycine, serine and threonine metabolism; Cysteine and methionine metabolism; Valine, leucine and isoleucine degradation; Valine, leucine and isoleucine biosynthesis; Lysine degradation; Arginine and proline metabolism; Histidine metabolism; Tyrosine metabolism; Phenylalanine metabolism; Tryptophan metabolism; Phenylalanine, tyrosine and tryptophan biosynthesis; beta-Alanine metabolism; Taurine and hypotaurine metabolism; Phosphonate and phosphinate metabolism; Selenocompound metabolism; D-Amino acid metabolism; Glutathione metabolism; Starch and sucrose metabolism; N-Glycan biosynthesis; Other glycan degradation; Mucin type O-glycan biosynthesis; Various types of N-glycan biosynthesis; Other types of O-glycan biosynthesis; Mannose type O-glycan biosynthesis; Amino sugar and nucleotide sugar metabolism; Glycosaminoglycan degradation; Glycosaminoglycan biosynthesis - chondroitin sulfate / dermatan sulfate; Glycosaminoglycan biosynthesis - keratan sulfate; Glycosaminoglycan biosynthesis - heparan sulfate / heparin; Glycerolipid metabolism; Inositol phosphate metabolism; Glycosylphosphatidylinositol (GPI)-anchor biosynthesis; Glycerophospholipid metabolism; Ether lipid metabolism; Arachidonic acid metabolism; Linoleic acid metabolism; alpha-Linolenic acid metabolism; Sphingolipid metabolism; Glycosphingolipid biosynthesis - lacto and neolacto series; Glycosphingolipid biosynthesis - globo and isoglobo series; Glycosphingolipid biosynthesis - ganglio series; Pyruvate metabolism; Glyoxylate and dicarboxylate metabolism; Propanoate metabolism; Butanoate metabolism; One carbon pool by folate; Thiamine metabolism; Riboflavin metabolism; Vitamin B6 metabolism; Nicotinate and nicotinamide metabolism; Pantothenate and CoA biosynthesis; Biotin metabolism; Lipoic acid metabolism; Folate biosynthesis; Retinol metabolism; Porphyrin metabolism; Terpenoid backbone biosynthesis; Nitrogen metabolism; Sulfur metabolism; Metabolism of xenobiotics by cytochrome P450; Drug metabolism - cytochrome P450; Drug metabolism - other enzymes; Biosynthesis of unsaturated fatty acids
